One subsystem of 1350_or_mb1_mdr_rdr_dp_mb2_lib_bz_fix (JorgeAEP/JorgeEspejel_MasterThesis), a genome-scale metabolic model of an organism or community that the file does not name: 21 reactions and 27 genes.
The model file names no subsystems; reactions are grouped by the subsystem or pathway that their identifiers have in BiGG, VMH, KEGG or MetaCyc, so a group may be only a fragment of its pathway.

1. Adenylosuccinate synthase, EC 6.3.4.4
   L-Aspartate + GTP + IMP => N6-(1,2-Dicarboxyethyl)-AMP + GDP + 2 H+ + Phosphate  (cytosol)
   Genes: PHODBB_02101
   Rhea 15753, 15754; KEGG R01135; MetaNetX MNXR95495

2. Adenylsuccinate lyase, EC 4.3.2.2
   N6-(1,2-Dicarboxyethyl)-AMP <=> AMP + Fumarate  (cytosol)
   Genes: PHODBB_02319
   Rhea 16853, 16854; KEGG R01083; MetaNetX MNXR95493

3. Adenylosuccinate lyase, EC 4.3.2.2
   (S)-2-[5-Amino-1-(5-phospho-D-ribosyl)imidazole-4-carboxamido]succinate <=> 5-Amino-1-(5-Phospho-D-ribosyl)imidazole-4-carboxamide + Fumarate  (cytosol)
   Genes: PHODBB_02319
   Rhea 23920, 23921; KEGG R04559; MetaNetX MNXR108966

4. Phosphoribosylaminoimidazolecarboxamide formyltransferase, EC 2.1.2.3
   10-Formyltetrahydrofolate + 5-Amino-1-(5-Phospho-D-ribosyl)imidazole-4-carboxamide <=> 5-Formamido-1-(5-phospho-D-ribosyl)imidazole-4-carboxamide + 5,6,7,8-Tetrahydrofolate  (cytosol)
   Genes: PHODBB_01296
   Rhea 22192, 22193; KEGG R04560; MetaNetX MNXR95639

5. IMP cyclohydrolase, EC 2.1.2.3, 3.5.4.10
   H2O + IMP <=> 5-Formamido-1-(5-phospho-D-ribosyl)imidazole-4-carboxamide  (cytosol)
   Genes: PHODBB_01296
   Rhea 18445, 18446; KEGG R01127; MetaNetX MNXR100783

6. Phosphoribosylglycinamide formyltransferase, EC 2.1.2.2
   10-Formyltetrahydrofolate + N1-(5-Phospho-D-ribosyl)glycinamide <=> N2-Formyl-N1-(5-phospho-D-ribosyl)glycinamide + H+ + 5,6,7,8-Tetrahydrofolate  (cytosol)
   Genes: PHODBB_01297
   Rhea 15053, 15054; KEGG R04325; MetaNetX MNXR99623

7. Phosphoribosylformylglycinamidine synthase, EC 6.3.5.3
   ATP + N2-Formyl-N1-(5-phospho-D-ribosyl)glycinamide + L-Glutamine + H2O => ADP + 2-(Formamido)-N1-(5-phospho-D-ribosyl)acetamidine + L-Glutamate + 2 H+ + Phosphate  (cytosol)
   Genes: PHODBB_01814 or (PHODBB_01815 and PHODBB_02030)
   Rhea 17129, 17130; MetaNetX MNXR138721

8. Phosphoribosylaminoimidazole synthase, EC 6.3.3.1
   ATP + 2-(Formamido)-N1-(5-phospho-D-ribosyl)acetamidine => ADP + 5-amino-1-(5-phospho-D-ribosyl)imidazole + H+ + Phosphate  (cytosol)
   Genes: PHODBB_01792
   Rhea 23032, 23033; MetaNetX MNXR138720

9. Aspartate carbamoyltransferase, EC 2.1.3.2
   L-Aspartate + Carbamoyl phosphate => N-Carbamoyl-L-aspartate + H+ + Phosphate  (cytosol)
   Genes: PHODBB_00505
   Rhea 20013, 20014; KEGG R01397; MetaNetX MNXR96080

10. Dihydroorotase, EC 3.5.2.3
   (S)-Dihydroorotate + H2O <=> N-Carbamoyl-L-aspartate + H+  (cytosol)
   Genes: PHODBB_00506
   Rhea 24296, 24297; KEGG R01993; MetaNetX MNXR97428

11. CTP synthase (glutamine), EC 6.3.4.2
   ATP + L-Glutamine + H2O + UTP => ADP + CTP + L-Glutamate + 2 H+ + Phosphate  (cytosol)
   Genes: PHODBB_00010
   Rhea 26426, 26427; KEGG R00573; MetaNetX MNXR96945

12. Dihydoorotic acid dehydrogenase (quinone8)
   (S)-Dihydroorotate + Ubiquinone-8 => Orotate + Ubiquinol-8  (cytosol)
   Genes: PHODBB_00087
   Rhea 28687, 28688; MetaNetX MNXR97418

13. Orotate phosphoribosyltransferase, EC 2.4.2.10
   Orotate + 5-Phospho-alpha-D-ribose 1-diphosphate => Orotidine 5'-phosphate + Diphosphate  (cytosol)
   Genes: PHODBB_02491
   Rhea 10380, 10381; KEGG R01870; MetaNetX MNXR102231

14. Orotidine-5'-phosphate decarboxylase, EC 4.1.1.23
   H+ + Orotidine 5'-phosphate => CO2 + UMP  (cytosol)
   Genes: PHODBB_00510
   Rhea 11596, 11597; KEGG R00965; MetaNetX MNXR102190

15. Dihydoorotic acid dehydrogenase  irreversible, EC 1.3.99.11
   (S)-Dihydroorotate + O2 => Hydrogen peroxide + Orotate  (cytosol)
   Genes: PHODBB_00087
   Rhea 15441, 15442; MetaNetX MNXR97426

16. Glutamine phosphoribosyldiphosphate amidotransferase, EC 2.4.2.14
   L-Glutamine + H2O + 5-Phospho-alpha-D-ribose 1-diphosphate => L-Glutamate + Diphosphate + 5-Phospho-beta-D-ribosylamine  (cytosol)
   Genes: PHODBB_01791
   Rhea 14905, 14906; KEGG R01072; MetaNetX MNXR100287

17. Phosphoribosylglycinamide synthase, EC 6.3.4.13
   ATP + Glycine + 5-Phospho-beta-D-ribosylamine <=> ADP + N1-(5-Phospho-D-ribosyl)glycinamide + H+ + Phosphate  (cytosol)
   Genes: PHODBB_01797
   KEGG R04144; MetaNetX MNXR103139

18. IMP dehydrogenase, EC 1.1.1.205
   H2O + IMP + NAD+ => H+ + NADH + Xanthosine 5'-phosphate  (cytosol)
   Genes: PHODBB_01333 or (PHODBB_00934 and PHODBB_01333 and PHODBB_01343)
   Rhea 11708, 11709; KEGG R01130; MetaNetX MNXR100830

19. GMP synthase, EC 6.3.5.2
   ATP + L-Glutamine + H2O + Xanthosine 5'-phosphate => AMP + L-Glutamate + GMP + 2 H+ + Diphosphate  (cytosol)
   Genes: PHODBB_01321 or PHODBB_02878
   Rhea 11680, 11681; KEGG R01231; MetaNetX MNXR100384

20. Phosphoribosylaminoimidazolesuccinocarboxamide synthase, EC 6.3.2.6
   5-amino-1-(5-phospho-D-ribosyl)imidazole-4-carboxylate + L-Aspartate + ATP => (S)-2-[5-Amino-1-(5-phospho-D-ribosyl)imidazole-4-carboxamido]succinate + ADP + H+ + Phosphate  (cytosol)
   Genes: PHODBB_01804
   Rhea 22628, 22629; KEGG R04591; MetaNetX MNXR108987

21. YUMP synthetase
   Alpha-D-Ribose 5-phosphate + Uracil <=> H2O + Pseudouridine 5 phosphate  (cytosol)
   Genes: PHODBB_00837 or PHODBB_01375 or PHODBB_03292 or (PHODBB_00019 and PHODBB_00081)
   MetaNetX MNXR103310

Subsystem: Purine and Pyrimidine Biosynthesis